A KEGG organism pathway
Organism: Pseudoleptotrichia goodfellowii (Prokaryotes > Bacteria > Fusobacteriota > Pseudoleptotrichia) (part 4 of 5)
Genes are placed on KEGG's reference pathway by orthology. The organism may not use every step.

Further reactions:
* Glycine <=> L-2-Amino-3-oxobutanoic acid. Acetyl-CoA + Glycine <=> CoA + L-2-Amino-3-oxobutanoic acid (R00371, EC 2.3.1.29). Catalysed by glycine C-acetyltransferase: JCM16774_0778.
* Glycine <=> L-Threonine. L-Threonine <=> Glycine + Acetaldehyde (R00751, EC 4.1.2.48). Catalysed by threonine aldolase: JCM16774_0616.
* Ammonia <=> Carbamoyl phosphate. ATP + Ammonia + HCO3- <=> ADP + Carbamoyl phosphate + H2O (R00150, EC 2.7.2.2). Catalysed by carbamate kinase: JCM16774_1318.
* Acetaldehyde <=> Acetate. Acetaldehyde + NAD+ + H2O <=> Acetate + NADH + H+ (R00710, EC 1.2.1.3). Catalysed by aldehyde dehydrogenase (NAD+): JCM16774_1208.
* Pyruvate <=> Acetyl-CoA. Acetyl-CoA + Formate <=> CoA + Pyruvate (R00212, EC 2.3.1.54). Catalysed by formate C-acetyltransferase: JCM16774_1806.
* Pyruvate <=> (R)-Lactate. (R)-Lactate + NAD+ <=> Pyruvate + NADH + H+ (R00704, EC 1.1.1.28). Catalysed by D-lactate dehydrogenase: JCM16774_1501.
* Pyruvate <=> L-Cysteine. L-Cysteine + H2O <=> Hydrogen sulfide + Pyruvate + Ammonia (R00782, EC 4.4.1.13). Catalysed by cysteine-S-conjugate beta-lyase: JCM16774_1116, JCM16774_1893; cysteine-S-conjugate beta-lyase: JCM16774_1433, JCM16774_1962, JCM16774_2036.
* L-Cystine <=> Thiocysteine. L-Cystine + H2O <=> Pyruvate + Ammonia + Thiocysteine (R02408, EC 4.4.1.13). Catalysed by cysteine-S-conjugate beta-lyase: JCM16774_1116, JCM16774_1893; cysteine-S-conjugate beta-lyase: JCM16774_1433, JCM16774_1962, JCM16774_2036.
* L-Cysteate <=> 3-Sulfopyruvate. L-Cysteate + 2-Oxoglutarate <=> 3-Sulfopyruvate + L-Glutamate (R02433, EC 2.6.1.1). Catalysed by aspartate aminotransferase: JCM16774_1267.
* D-Alanine <=> D-Alanyl-D-alanine. ATP + 2 D-Alanine <=> ADP + Orthophosphate + D-Alanyl-D-alanine (R01150, EC 6.3.2.4). Catalysed by D-alanine-D-alanine ligase: ddl (JCM16774_0122).
* 3-Sulfinylpyruvate <=> 3-Sulfino-L-alanine. 3-Sulfino-L-alanine + 2-Oxoglutarate <=> 3-Sulfinylpyruvate + L-Glutamate (R02619, EC 2.6.1.1). Catalysed by aspartate aminotransferase: JCM16774_1267.
* L-Cysteine + [Enzyme]-cysteine <=> [Enzyme]-S-sulfanylcysteine. [Enzyme]-cysteine + L-Cysteine <=> [Enzyme]-S-sulfanylcysteine + L-Alanine (R07460, EC 2.8.1.7). Catalysed by cysteine desulfurase: JCM16774_1835, JCM16774_2068.
* Mercaptopyruvate <=> L-Cysteine. L-Cysteine + 2-Oxoglutarate <=> Mercaptopyruvate + Glutamate (R00896, EC 2.6.1.1). Catalysed by aspartate aminotransferase: JCM16774_1267.
* Phosphoenolpyruvate <=> Pyruvate. Nucleoside triphosphate + Pyruvate <=> NDP + Phosphoenolpyruvate (R02320, EC 2.7.1.40). Catalysed by pyruvate kinase: JCM16774_0782.
* Oxaloacetate <=> Pyruvate. Oxaloacetate + 2 Sodium cation <=> Pyruvate + CO2 + 2 Sodium cation (R12212, EC 7.2.4.2). Catalysed by oxaloacetate decarboxylase (Na+ extruding) subunit alpha: JCM16774_0065; carboxybiotin decarboxylase: JCM16774_0068.
* L-Threonine O-3-phosphate <=> D-1-Aminopropan-2-ol O-phosphate. L-Threonine O-3-phosphate <=> D-1-Aminopropan-2-ol O-phosphate + CO2 (R06530, EC 4.1.1.81). Catalysed by threonine-phosphate decarboxylase: JCM16774_2143.
* 2-Oxoglutarate <=> Succinyl-CoA. 2-Oxoglutarate + CoA + NAD+ <=> Succinyl-CoA + CO2 + NADH + H+ (R08549, EC 1.2.1.105). Catalysed by dihydrolipoyl dehydrogenase: lpdA.
* (S)-Malate <=> (S)-Lactate. (S)-Malate <=> (S)-Lactate + CO2 (R11074, EC 4.1.1.101). Catalysed by malolactic enzyme: JCM16774_0712.
* 2-Hydroxy-6-oxoocta-2,4,7-trienoate <=> 3-Vinylcatechol. 3-Vinylcatechol + Oxygen <=> 2-Hydroxy-6-oxoocta-2,4,7-trienoate (R05404, EC 1.13.11.2). Catalysed by catechol 2,3-dioxygenase: JCM16774_1431.
* (S)-Methylmalonate semialdehyde <=> Methylmalonate. (S)-Methylmalonate semialdehyde + NAD+ + H2O <=> Methylmalonate + NADH + H+ (R03869, EC 1.2.1.3). Catalysed by aldehyde dehydrogenase (NAD+): JCM16774_1208.
* GTP <=> Guanosine 3'-diphosphate 5'-triphosphate. ATP + GTP <=> AMP + Guanosine 3'-diphosphate 5'-triphosphate (R00429, EC 2.7.6.5). Catalysed by GTP diphosphokinase / guanosine-3',5'-bis(diphosphate) 3'-diphosphatase: JCM16774_0199.
* Guanosine 3',5'-bis(diphosphate) <=> GDP. Guanosine 3',5'-bis(diphosphate) + H2O <=> GDP + Diphosphate (R00336, EC 3.1.7.2). Catalysed by GTP diphosphokinase / guanosine-3',5'-bis(diphosphate) 3'-diphosphatase: JCM16774_0199.
* GDP <=> GTP. GTP + Pyruvate <=> GDP + Phosphoenolpyruvate (R00430, EC 2.7.1.40). Catalysed by pyruvate kinase: JCM16774_0782.
* Guanine <=> GMP. GMP + Diphosphate <=> Guanine + 5-Phospho-alpha-D-ribose 1-diphosphate (R01229, EC 2.4.2.8). Catalysed by hypoxanthine phosphoribosyltransferase: JCM16774_1117, JCM16774_1454.
* Xanthine <=> Xanthosine 5'-phosphate. Xanthosine 5'-phosphate + Diphosphate <=> Xanthine + 5-Phospho-alpha-D-ribose 1-diphosphate (R02142, EC 2.4.2.8). Catalysed by hypoxanthine phosphoribosyltransferase: JCM16774_1117, JCM16774_1454.
* Xanthosine 5'-phosphate <=> Xanthosine. Xanthosine 5'-phosphate + H2O <=> Xanthosine + Orthophosphate (R02719, EC 3.1.3.5). Catalysed by 5'-nucleotidase / UDP-sugar diphosphatase: JCM16774_0088.
* Xanthosine <=> Xanthine. Xanthosine + Orthophosphate <=> Xanthine + alpha-D-Ribose 1-phosphate (R02297, EC 2.4.2.1). Catalysed by purine-nucleoside phosphorylase: JCM16774_1355, JCM16774_1357.
* dGTP <=> dGMP. dGTP + H2O <=> dGMP + Diphosphate (R01855, EC 3.6.1.-). Catalysed by XTP/dITP diphosphohydrolase: JCM16774_0898.
* dGTP <=> Deoxyguanosine. dGTP + H2O <=> Deoxyguanosine + Triphosphate (R01856, EC 3.1.5.1). Catalysed by dGTPase: JCM16774_1683.
* Deoxyguanosine <=> dGMP. dGMP + H2O <=> Deoxyguanosine + Orthophosphate (R01968, EC 3.1.3.5). Catalysed by 5'-nucleotidase / UDP-sugar diphosphatase: JCM16774_0088.
* Deoxyguanosine <=> Guanine. Deoxyguanosine + Orthophosphate <=> Guanine + 2-Deoxy-D-ribose 1-phosphate (R01969, EC 2.4.2.1). Catalysed by purine-nucleoside phosphorylase: JCM16774_1355, JCM16774_1357.
* GTP <=> dGTP. GTP + Formate <=> dGTP + CO2 + H2O (R11633, EC 1.1.98.6). Catalysed by ribonucleoside-triphosphate reductase (formate): JCM16774_0156.
* Dihydrofolate <=> Folate. Dihydrofolate + NAD+ <=> Folate + NADH + H+ (R02235, EC 1.5.1.3). Catalysed by dihydrofolate reductase (trimethoprim resistance protein): folA.
* Folate <=> Tetrahydrofolate. Tetrahydrofolate + 2 NAD+ <=> Folate + 2 NADH + 2 H+ (R00937, EC 1.5.1.3). Catalysed by dihydrofolate reductase (trimethoprim resistance protein): folA.
* Folinic acid <=> 5,10-Methenyltetrahydrofolate. ATP + Folinic acid + H+ <=> ADP + Orthophosphate + 5,10-Methenyltetrahydrofolate (R02301, EC 6.3.3.2). Catalysed by 5-formyltetrahydrofolate cyclo-ligase: JCM16774_0248.
* Tetrahydrofolate <=> 10-Formyltetrahydrofolate. L-Methionyl-tRNA + 10-Formyltetrahydrofolate <=> Tetrahydrofolate + N-Formylmethionyl-tRNA (R03940, EC 2.1.2.9). Catalysed by methionyl-tRNA formyltransferase: JCM16774_0192.
* Tetrahydrofolate <=> 5,10-Methenyltetrahydrofolate. 5'-Phosphoribosylglycinamide + 5,10-Methenyltetrahydrofolate + H2O <=> 5'-Phosphoribosyl-N-formylglycinamide + Tetrahydrofolate (R04326, EC 2.1.2.2). Catalysed by phosphoribosylglycinamide formyltransferase 1: JCM16774_1220.
* Folate <=> Tetrahydrofolate. Tetrahydrofolate + 2 NADP+ <=> Folate + 2 NADPH + 2 H+ (R00940, EC 1.5.1.3). Catalysed by dihydrofolate reductase (trimethoprim resistance protein): folA.
* Dihydrofolate <=> Folate. Dihydrofolate + NADP+ <=> Folate + NADPH + H+ (R02236, EC 1.5.1.3). Catalysed by dihydrofolate reductase (trimethoprim resistance protein): folA.
* P1,P4-Bis(5'-adenosyl)tetraphosphate <=> ADP. P1,P4-Bis(5'-adenosyl)tetraphosphate + H2O <=> 2 ADP (R00125, EC 3.6.1.41). Catalysed by bis(5'-nucleosyl)-tetraphosphatase (symmetrical): JCM16774_0164.
* Adenosine <=> Adenine. Adenosine + Orthophosphate <=> Adenine + alpha-D-Ribose 1-phosphate (R01561, EC 2.4.2.1). Catalysed by purine-nucleoside phosphorylase: JCM16774_1355, JCM16774_1357; purine-nucleoside/S-methyl-5'-thioadenosine phosphorylase / adenosine deaminase: JCM16774_1741.
* AMP <=> Adenine. AMP + Diphosphate <=> Adenine + 5-Phospho-alpha-D-ribose 1-diphosphate (R00190, EC 2.4.2.7). Catalysed by adenine phosphoribosyltransferase: JCM16774_0198.
* dATP <=> dADP. dATP + Pyruvate <=> dADP + Phosphoenolpyruvate (R01138, EC 2.7.1.40). Catalysed by pyruvate kinase: JCM16774_0782.
* dADP <=> dAMP. ATP + dAMP <=> ADP + dADP (R01547, EC 2.7.4.3). Catalysed by adenylate kinase: JCM16774_2033.
* dAMP <=> Deoxyadenosine. dAMP + H2O <=> Deoxyadenosine + Orthophosphate (R02088, EC 3.1.3.5). Catalysed by 5'-nucleotidase / UDP-sugar diphosphatase: JCM16774_0088.
* Deoxyadenosine <=> Adenine. Deoxyadenosine + Orthophosphate <=> Adenine + 2-Deoxy-D-ribose 1-phosphate (R02557, EC 2.4.2.1). Catalysed by purine-nucleoside phosphorylase: JCM16774_1355, JCM16774_1357.
* ATP <=> dATP. ATP + Formate <=> dATP + CO2 + H2O (R11634, EC 1.1.98.6). Catalysed by ribonucleoside-triphosphate reductase (formate): JCM16774_0156.
* Cob(I)yrinate a,c diamide <=> Adenosyl cobyrinate a,c diamide. Cob(I)yrinate a,c diamide + ATP <=> Adenosyl cobyrinate a,c diamide + Triphosphate (R05220, EC 2.5.1.17). Catalysed by cob(I)alamin adenosyltransferase: JCM16774_1689.
* 1-(5'-Phosphoribosyl)-5-amino-4-imidazolecarboxamide <=> 5-Amino-4-imidazolecarboxyamide. 1-(5'-Phosphoribosyl)-5-amino-4-imidazolecarboxamide + Diphosphate <=> 5-Amino-4-imidazolecarboxyamide + 5-Phospho-alpha-D-ribose 1-diphosphate (R04378, EC 2.4.2.7). Catalysed by adenine phosphoribosyltransferase: JCM16774_0198.
* Hypoxanthine <=> Deoxyinosine. Deoxyinosine + Orthophosphate <=> Hypoxanthine + 2-Deoxy-D-ribose 1-phosphate (R02748, EC 2.4.2.1). Catalysed by purine-nucleoside phosphorylase: JCM16774_1355, JCM16774_1357.
* IMP <=> Hypoxanthine. IMP + Diphosphate <=> Hypoxanthine + 5-Phospho-alpha-D-ribose 1-diphosphate (R01132, EC 2.4.2.8). Catalysed by hypoxanthine phosphoribosyltransferase: JCM16774_1117, JCM16774_1454.
* Dimethylallyl diphosphate <=> tRNA containing 6-isopentenyladenosine. Dimethylallyl diphosphate + tRNA adenine <=> Diphosphate + tRNA containing 6-isopentenyladenosine (R01122, EC 2.5.1.75). Catalysed by tRNA dimethylallyltransferase: JCM16774_1881.
* 2-Oxobutanoate <=> Propanoyl-CoA. 2-Oxobutanoate + CoA <=> Propanoyl-CoA + Formate (R06987, EC 2.3.1.54). Catalysed by formate C-acetyltransferase: JCM16774_1806.
* alpha-D-Glucose <=> D-Fructose (R00878, EC 5.3.1.5). Catalysed by xylose isomerase: JCM16774_1965.
* D-Fructose <=> D-Fructose 6-phosphate. ATP + D-Fructose <=> ADP + D-Fructose 6-phosphate (R00760, EC 2.7.1.4). Catalysed by fructokinase: JCM16774_1948.
* D-Fructose 1-phosphate <=> Glycerone phosphate. D-Fructose 1-phosphate <=> Glycerone phosphate + D-Glyceraldehyde (R02568, EC 4.1.2.13). Catalysed by fructose-bisphosphate aldolase, class II: JCM16774_1093.
* D-Fructose 1-phosphate <=> D-Fructose 1,6-bisphosphate. ATP + D-Fructose 1-phosphate <=> ADP + D-Fructose 1,6-bisphosphate (R13203, EC 2.7.1.56). Catalysed by 1-phosphofructokinase: JCM16774_1387.
* D-Mannose <=> D-Mannose 6-phosphate. Protein N(pi)-phospho-L-histidine + D-Mannose <=> Protein histidine + D-Mannose 6-phosphate (R02630, EC 2.7.1.191). Catalysed by mannose PTS system EIIAB component: JCM16774_1930; mannose PTS system EIIC component: JCM16774_1929; mannose PTS system EIID component: JCM16774_1928.
* D-Fructose <=> D-Fructose 1-phosphate. Protein N(pi)-phospho-L-histidine + D-Fructose <=> Protein histidine + D-Fructose 1-phosphate (R03232, EC 2.7.1.202). Catalysed by fructose PTS system EIIA component: JCM16774_0129, JCM16774_0619; fructose PTS system EIIBC or EIIC component: JCM16774_1386.
* alpha-D-Glucose <=> beta-D-Glucose (R01602, EC 5.1.3.3). Catalysed by aldose 1-epimerase: JCM16774_0498.
* beta-D-Glucose <=> beta-D-Glucose 6-phosphate. ATP + beta-D-Glucose <=> ADP + beta-D-Glucose 6-phosphate (R01600, EC 2.7.1.2). Catalysed by glucokinase: JCM16774_0922, JCM16774_1527.
* alpha-D-Glucose 6-phosphate <=> alpha-D-Glucose. Protein N(pi)-phospho-L-histidine + D-Glucose <=> Protein histidine + alpha-D-Glucose 6-phosphate (R02738, EC 2.7.1.199). Catalysed by sugar PTS system EIIA component: JCM16774_1402; glucose PTS system EIICBA or EIICB component: JCM16774_0081, JCM16774_1706.
* CMP <=> Cytidine. CMP + H2O <=> Cytidine + Orthophosphate (R00511, EC 3.1.3.5). Catalysed by 5'-nucleotidase / UDP-sugar diphosphatase: JCM16774_0088.
* Cytidine <=> Uridine. Cytidine + H2O <=> Uridine + Ammonia (R01878, EC 3.5.4.5). Catalysed by cytidine deaminase: JCM16774_1356.
* Uracil <=> Pseudouridine 5'-phosphate. Uracil + D-Ribose 5-phosphate <=> Pseudouridine 5'-phosphate + H2O (R01055, EC 4.2.1.70). Catalysed by pseudouridylate synthase: JCM16774_0792.
* Cytidine <=> Cytosine. Cytidine + Orthophosphate <=> Cytosine + alpha-D-Ribose 1-phosphate (R02296, EC 2.4.2.2). Catalysed by pyrimidine-nucleoside phosphorylase: JCM16774_1364.
* CMP <=> Cytidine. ATP + Cytidine <=> ADP + CMP (R00513, EC 2.7.1.48). Catalysed by uridine kinase: JCM16774_1872.
* CMP <=> Cytidine. UTP + Cytidine <=> UDP + CMP (R00516). Catalysed by uridine kinase: JCM16774_1872.
* CMP <=> Cytidine. GTP + Cytidine <=> GDP + CMP (R00517, EC 2.7.1.48). Catalysed by uridine kinase: JCM16774_1872.
* CMP <=> Cytidine. dATP + Cytidine <=> dADP + CMP (R01548). Catalysed by uridine kinase: JCM16774_1872.
* CMP <=> Cytidine. dGTP + Cytidine <=> dGDP + CMP (R02091). Catalysed by uridine kinase: JCM16774_1872.
* CMP <=> Cytidine. dCTP + Cytidine <=> dCDP + CMP (R02371). Catalysed by uridine kinase: JCM16774_1872.
* CMP <=> Cytidine. dUTP + Cytidine <=> dUDP + CMP (R02372). Catalysed by uridine kinase: JCM16774_1872.
* CDP <=> CMP. ATP + CMP <=> ADP + CDP (R00512, EC 2.7.4.25). Catalysed by CMP/dCMP kinase: JCM16774_1575.
* dUDP <=> dUMP. ATP + dUMP <=> ADP + dUDP (R02098, EC 2.7.4.9). Catalysed by dTMP kinase: JCM16774_1729.
* dUMP <=> dCMP. dCMP + H2O <=> dUMP + Ammonia (R01663, EC 3.5.4.12). Catalysed by dCMP deaminase: JCM16774_1804.
* dUTP <=> UTP. UTP + Formate <=> dUTP + CO2 + H2O (R11635, EC 1.1.98.6). Catalysed by ribonucleoside-triphosphate reductase (formate): JCM16774_0156.
* CTP <=> dCTP. CTP + Formate <=> dCTP + CO2 + H2O (R11636, EC 1.1.98.6). Catalysed by ribonucleoside-triphosphate reductase (formate): JCM16774_0156.
* Glutaconyl-1-CoA <=> Crotonoyl-CoA. Glutaconyl-1-CoA <=> Crotonoyl-CoA + CO2 (R03028, EC 1.3.8.6, 7.2.4.5). Catalysed by carboxybiotin decarboxylase: JCM16774_0068.
* L-Serine <=> Dehydroalanine. L-Serine <=> Dehydroalanine + H2O (R00590, EC 4.3.1.17). Catalysed by L-serine dehydratase: tdcG.
* L-Serine <=> 5,10-Methylenetetrahydromethanopterin. L-Serine + 5,6,7,8-Tetrahydromethanopterin <=> 5,10-Methylenetetrahydromethanopterin + Glycine + H2O (R09099, EC 2.1.2.1). Catalysed by glycine hydroxymethyltransferase: glyA.
* Chitobiose <=> N-Acetyl-D-glucosamine. Chitobiose + H2O <=> 2 N-Acetyl-D-glucosamine (R00022, EC 3.2.1.52). Catalysed by hexosaminidase: JCM16774_0683.
* Hydroxyproline <=> L-1-Pyrroline-3-hydroxy-5-carboxylate. Hydroxyproline + NAD+ <=> L-1-Pyrroline-3-hydroxy-5-carboxylate + NADH + H+ (R03291, EC 1.5.1.2). Catalysed by pyrroline-5-carboxylate reductase: JCM16774_1969.
* Hydroxyproline <=> L-1-Pyrroline-3-hydroxy-5-carboxylate. Hydroxyproline + NADP+ <=> L-1-Pyrroline-3-hydroxy-5-carboxylate + NADPH + H+ (R03293, EC 1.5.1.2). Catalysed by pyrroline-5-carboxylate reductase: JCM16774_1969.
* alpha-D-Ribose 1-phosphate <=> D-Ribose 5-phosphate (R01057, EC 5.4.2.2, 5.4.2.7). Catalysed by phosphoglucomutase: JCM16774_0433, JCM16774_2252; phosphopentomutase: JCM16774_1361, JCM16774_1696.
* UMP <=> Uridine. UMP + H2O <=> Uridine + Orthophosphate (R00963, EC 3.1.3.5). Catalysed by 5'-nucleotidase / UDP-sugar diphosphatase: JCM16774_0088.
* UMP <=> Uracil. UMP + Diphosphate <=> Uracil + 5-Phospho-alpha-D-ribose 1-diphosphate (R00966, EC 2.4.2.9). Catalysed by uracil phosphoribosyltransferase: JCM16774_2043.
* UMP <=> Uridine. UTP + Uridine <=> UDP + UMP (R00967). Catalysed by uridine kinase: JCM16774_1872.
* UMP <=> Uridine. GTP + Uridine <=> GDP + UMP (R00968, EC 2.7.1.48). Catalysed by uridine kinase: JCM16774_1872.
* UMP <=> Uridine. ITP + Uridine <=> IDP + UMP (R00970). Catalysed by uridine kinase: JCM16774_1872.
* UMP <=> Uridine. dGTP + Uridine <=> dGDP + UMP (R01880). Catalysed by uridine kinase: JCM16774_1872.
* UMP <=> Uridine. dTTP + Uridine <=> dTDP + UMP (R02097). Catalysed by uridine kinase: JCM16774_1872.
* UMP <=> Uridine. dCTP + Uridine <=> dCDP + UMP (R02327). Catalysed by uridine kinase: JCM16774_1872.
* UMP <=> Uridine. dUTP + Uridine <=> dUDP + UMP (R02332). Catalysed by uridine kinase: JCM16774_1872.
* Riboflavin <=> FMN. FMN + H2O <=> Riboflavin + Orthophosphate (R00548, EC 3.1.3.2). Catalysed by acid phosphatase (class B): aphA (JCM16774_2018), aphA (JCM16774_2019).
* Thiamin diphosphate <=> Thiamin monophosphate. Thiamin diphosphate + H2O <=> Thiamin monophosphate + Orthophosphate (R00615, EC 3.6.1.-). Catalysed by ribosome biogenesis GTPase / thiamine phosphate phosphatase: JCM16774_1100.
* Thiamin diphosphate <=> Thiamin triphosphate. Thiamin diphosphate + ADP <=> Thiamin triphosphate + AMP (R11319, EC 2.7.4.3). Catalysed by adenylate kinase: JCM16774_2033.
* meso-2,6-Diaminoheptanedioate <=> UDP-N-acetylmuramoyl-L-alanyl-gamma-D-glutamyl-meso-2,6-diaminopimelate. ATP + UDP-N-acetylmuramoyl-L-alanyl-D-glutamate + meso-2,6-Diaminoheptanedioate <=> ADP + Orthophosphate + UDP-N-acetylmuramoyl-L-alanyl-gamma-D-glutamyl-meso-2,6-diaminopimelate (R02788, EC 6.3.2.13). Catalysed by UDP-N-acetylmuramoyl-L-alanyl-D-glutamate--2,6-diaminopimelate ligase: JCM16774_0589.
* UDP-N-acetylmuramoyl-L-alanyl-gamma-D-glutamyl-meso-2,6-diaminopimelate <=> UDP-N-acetylmuramoyl-L-alanyl-D-glutamyl-6-carboxy-L-lysyl-D-alanyl-D-alanine. ATP + UDP-N-acetylmuramoyl-L-alanyl-gamma-D-glutamyl-meso-2,6-diaminopimelate + D-Alanyl-D-alanine <=> ADP + Orthophosphate + UDP-N-acetylmuramoyl-L-alanyl-D-glutamyl-6-carboxy-L-lysyl-D-alanyl-D-alanine (R04617, EC 6.3.2.10). Catalysed by UDP-N-acetylmuramoyl-tripeptide--D-alanyl-D-alanine ligase: JCM16774_2221.
* UDP-N-acetylmuramoyl-L-alanyl-D-glutamyl-6-carboxy-L-lysyl-D-alanyl-D-alanine <=> Undecaprenyl-diphospho-N-acetylmuramoyl-L-alanyl-D-glutamyl-meso-2,6-diaminopimeloyl-D-alanyl-D-alanine. UDP-N-acetylmuramoyl-L-alanyl-D-glutamyl-6-carboxy-L-lysyl-D-alanyl-D-alanine + di-trans,poly-cis-Undecaprenyl phosphate <=> UMP + Undecaprenyl-diphospho-N-acetylmuramoyl-L-alanyl-D-glutamyl-meso-2,6-diaminopimeloyl-D-alanyl-D-alanine (R05630, EC 2.7.8.13). Catalysed by phospho-N-acetylmuramoyl-pentapeptide-transferase: JCM16774_2220.
* Undecaprenyl-diphospho-N-acetylmuramoyl-L-alanyl-D-glutamyl-meso-2,6-diaminopimeloyl-D-alanyl-D-alanine <=> Undecaprenyl-diphospho-N-acetylmuramoyl-(N-acetylglucosamine)-L-alanyl-D-glutamyl-meso-2,6-diaminopimeloyl-D-alanyl-D-alanine. Undecaprenyl-diphospho-N-acetylmuramoyl-L-alanyl-D-glutamyl-meso-2,6-diaminopimeloyl-D-alanyl-D-alanine + UDP-N-acetyl-alpha-D-glucosamine <=> Undecaprenyl-diphospho-N-acetylmuramoyl-(N-acetylglucosamine)-L-alanyl-D-glutamyl-meso-2,6-diaminopimeloyl-D-alanyl-D-alanine + UDP (R05032, EC 2.4.1.227). Catalysed by UDP-N-acetylglucosamine--N-acetylmuramyl-(pentapeptide) pyrophosphoryl-undecaprenol N-acetylglucosamine transferase: JCM16774_2217.
* Sucrose <=> D-Glucose + D-Fructose. Sucrose + H2O <=> D-Fructose + D-Glucose (R00801, EC 3.2.1.26). Catalysed by beta-fructofuranosidase: JCM16774_1286.
* alpha,alpha'-Trehalose 6-phosphate <=> D-Glucose. H2O + alpha,alpha'-Trehalose 6-phosphate <=> D-Glucose + D-Glucose 6-phosphate (R00837, EC 3.2.1.122, 3.2.1.93). Catalysed by trehalose-6-phosphate hydrolase: JCM16774_0798; maltose-6'-phosphate glucosidase: malH1 (JCM16774_1068).
* D-Glucuronolactone <=> D-Glucarate. D-Glucuronolactone + NAD+ + 2 H2O <=> D-Glucarate + NADH + H+ (R02957, EC 1.2.1.3). Catalysed by aldehyde dehydrogenase (NAD+): JCM16774_1208.
* Indole-3-acetaldehyde <=> Indole-3-acetate. Indole-3-acetaldehyde + NAD+ + H2O <=> Indole-3-acetate + NADH + H+ (R02678, EC 1.2.1.3). Catalysed by aldehyde dehydrogenase (NAD+): JCM16774_1208.
* Nicotinate D-ribonucleotide <=> Nicotinate. Nicotinate D-ribonucleotide + Diphosphate + ADP + Orthophosphate <=> Nicotinate + 5-Phospho-alpha-D-ribose 1-diphosphate + ATP + H2O + H+ (R01724, EC 6.3.4.21). Catalysed by nicotinate phosphoribosyltransferase: JCM16774_0509.
* Nicotinate D-ribonucleotide <=> Nicotinate D-ribonucleoside. Nicotinate D-ribonucleotide + H2O <=> Nicotinate D-ribonucleoside + Orthophosphate (R03346, EC 3.1.3.5). Catalysed by 5'-nucleotidase / UDP-sugar diphosphatase: JCM16774_0088.
* Nicotinate D-ribonucleoside <=> Nicotinate. Nicotinate D-ribonucleoside + Orthophosphate <=> Nicotinate + alpha-D-Ribose 1-phosphate + H+ (R02295, EC 2.4.2.1). Catalysed by purine-nucleoside phosphorylase: JCM16774_1355, JCM16774_1357.
* NAD+ <=> NADP+. ATP + NAD+ <=> ADP + NADP+ (R00104, EC 2.7.1.23). Catalysed by NAD+ kinase: JCM16774_1658.
* NAD+ <=> Nicotinamide. NAD+ + Histone N6-acetyl-L-lysine + H2O <=> Nicotinamide + Histone-L-lysine + O-Acetyl-ADP-ribose + H+ (R10633, EC 2.3.1.286). Catalysed by NAD-dependent protein deacetylase/lipoamidase: JCM16774_0140.
* NAD+ <=> Nicotinamide. NAD+ + Protein N6-acetyl-L-lysine + H2O <=> Nicotinamide + Protein lysine + O-Acetyl-ADP-ribose + H+ (R10634, EC 2.3.1.286). Catalysed by NAD-dependent protein deacetylase/lipoamidase: JCM16774_0140.
* dGDP <=> dGTP. dGTP + Pyruvate <=> dGDP + Phosphoenolpyruvate (R01858, EC 2.7.1.40). Catalysed by pyruvate kinase: JCM16774_0782.
* dGDP <=> dGMP. ATP + dGMP <=> ADP + dGDP (R02090, EC 2.7.4.8). Catalysed by guanylate kinase: gmk.
* dCDP <=> dCMP. ATP + dCMP <=> ADP + dCDP (R01665, EC 2.7.4.25). Catalysed by CMP/dCMP kinase: JCM16774_1575.
* L-Alanine <=> D-Alanine (R00401, EC 5.1.1.1). Catalysed by alanine racemase: JCM16774_0769, alr (JCM16774_1408).
* 2,3-Dihydroxytoluene <=> 2-Hydroxy-6-keto-2,4-heptadienoate. 2,3-Dihydroxytoluene + Oxygen <=> 2-Hydroxy-6-keto-2,4-heptadienoate (R04089, EC 1.13.11.2). Catalysed by catechol 2,3-dioxygenase: JCM16774_1431.
* L-Citrulline <=> L-Arginine. L-Arginine + H2O <=> L-Citrulline + Ammonia (R00552, EC 3.5.3.6). Catalysed by arginine deiminase: JCM16774_1320.
* Pyridoxamine phosphate <=> Pyridoxamine. ATP + Pyridoxamine <=> ADP + Pyridoxamine phosphate (R02493, EC 2.7.1.35). Catalysed by pyridoxine kinase: JCM16774_0594.
* O-Phospho-L-serine <=> L-Cysteine. O-Phospho-L-serine + Hydrogen sulfide <=> L-Cysteine + Orthophosphate (R07274, EC 2.5.1.47). Catalysed by cysteine synthase: JCM16774_0093.
* Thymine <=> Thymidine. Thymidine + Orthophosphate <=> Thymine + 2-Deoxy-D-ribose 1-phosphate (R01570, EC 2.4.2.2). Catalysed by pyrimidine-nucleoside phosphorylase: JCM16774_1364.
* Thymidine <=> dTMP. ATP + Thymidine <=> ADP + dTMP (R01567, EC 2.7.1.21). Catalysed by thymidine kinase: JCM16774_1178.
* Thymidine <=> dTMP. dTMP + H2O <=> Thymidine + Orthophosphate (R01569, EC 3.1.3.5). Catalysed by 5'-nucleotidase / UDP-sugar diphosphatase: JCM16774_0088.
* Biotin <=> Biotinyl-5'-AMP. ATP + Biotin <=> Diphosphate + Biotinyl-5'-AMP (R01074, EC 6.3.4.15). Catalysed by BirA family transcriptional regulator, biotin operon repressor / biotin---[acetyl-CoA-carboxylase] ligase: JCM16774_0063, JCM16774_0407.
* Biotinyl-5'-AMP <=> Holo-[carboxylase]. Biotinyl-5'-AMP + Apo-[carboxylase] <=> AMP + Holo-[carboxylase] (R05145, EC 6.3.4.15). Catalysed by BirA family transcriptional regulator, biotin operon repressor / biotin---[acetyl-CoA-carboxylase] ligase: JCM16774_0063, JCM16774_0407.
* (S)-Ureidoglycolate <=> Oxalureate. (S)-Ureidoglycolate + NAD+ <=> Oxalureate + NADH + H+ (R02935, EC 1.1.1.350). Catalysed by ureidoglycolate dehydrogenase (NAD+): JCM16774_0854.
* (S)-Ureidoglycolate <=> Oxalureate. (S)-Ureidoglycolate + NADP+ <=> Oxalureate + NADPH + H+ (R02936, EC 1.1.1.154). Catalysed by ureidoglycolate dehydrogenase (NAD+): JCM16774_0854.
* Starch <=> Dextrin. Starch <=> Dextrin + Maltose (R02112, EC 3.2.1.1, 3.2.1.133). Catalysed by alpha-amylase: JCM16774_1974; cyclomaltodextrinase / maltogenic alpha-amylase / neopullulanase: JCM16774_0079, JCM16774_1191.
* Cyclomaltodextrin <=> Maltodextrin. Cyclomaltodextrin + H2O <=> Maltodextrin (R03122, EC 3.2.1.54). Catalysed by cyclomaltodextrinase / maltogenic alpha-amylase / neopullulanase: JCM16774_0079, JCM16774_1191.
* Maltodextrin <=> Maltose. Maltodextrin + H2O <=> Maltose (R11262, EC 3.2.1.1, 3.2.1.133). Catalysed by alpha-amylase: JCM16774_1974; cyclomaltodextrinase / maltogenic alpha-amylase / neopullulanase: JCM16774_0079, JCM16774_1191.
* Maltose <=> D-Glucose. Amylose + n D-Glucose <=> n Maltose (R05196, EC 2.4.1.25). Catalysed by 4-alpha-glucanotransferase: JCM16774_1680.
* N-Acetylneuraminate <=> N-Acetyl-D-mannosamine. N-Acetylneuraminate <=> N-Acetyl-D-mannosamine + Pyruvate (R01811, EC 4.1.3.3). Catalysed by N-acetylneuraminate lyase: JCM16774_1716.
* Reduced FMN <=> FMN. Reduced FMN + NADP+ <=> FMN + NADPH + H+ (R05706, EC 1.5.1.39). Catalysed by FMN reductase [NAD(P)H]: JCM16774_0985, JCM16774_0986.
* Trimethylamine <=> Betaine. Acetyl phosphate + Trimethylamine + Thioredoxin disulfide + H2O <=> Betaine + Orthophosphate + Thioredoxin (R07228, EC 1.21.4.4). Catalysed by glycine/sarcosine/betaine reductase complex component A: JCM16774_0829, JCM16774_0830; glycine/sarcosine/betaine reductase complex component C subunit alpha: grdD (JCM16774_0834); glycine/sarcosine/betaine reductase complex component C subunit beta: grdC (JCM16774_0833); betaine reductase complex component B subunit alpha: JCM16774_0842; betaine reductase complex component B subunit beta: JCM16774_0843.
* Propanoate <=> Propanoyl phosphate. ATP + Propanoate <=> ADP + Propanoyl phosphate (R01353, EC 2.7.2.1). Catalysed by acetate kinase: JCM16774_2094.
* D-Galactosamine 6-phosphate <=> D-Tagatose 6-phosphate. D-Galactosamine 6-phosphate + H2O <=> D-Tagatose 6-phosphate + Ammonia (R08365, EC 3.5.99.-). Catalysed by D-galactosamine 6-phosphate deaminase/isomerase: JCM16774_1544.
* D-Tagatose 6-phosphate <=> D-Tagatose 1,6-bisphosphate. D-Tagatose 6-phosphate + ATP <=> D-Tagatose 1,6-bisphosphate + ADP (R03236, EC 2.7.1.11, 2.7.1.144). Catalysed by 6-phosphofructokinase 1: JCM16774_0781; tagatose 6-phosphate kinase: JCM16774_1514.
* D-Tagatose 1,6-bisphosphate <=> D-Glyceraldehyde 3-phosphate. D-Tagatose 1,6-bisphosphate <=> Glycerone phosphate + D-Glyceraldehyde 3-phosphate (R01069, EC 4.1.2.40). Catalysed by tagatose 1,6-diphosphate aldolase GatY/KbaY: JCM16774_1542, JCM16774_1791; D-tagatose-1,6-bisphosphate aldolase subunit GatZ/KbaZ: JCM16774_0618.
* D-Tagatose 6-phosphate <=> D-Tagatose 1,6-bisphosphate. CTP + D-Tagatose 6-phosphate <=> CDP + D-Tagatose 1,6-bisphosphate (R03237, EC 2.7.1.11). Catalysed by 6-phosphofructokinase 1: JCM16774_0781.
* D-Tagatose 6-phosphate <=> D-Tagatose 1,6-bisphosphate. UTP + D-Tagatose 6-phosphate <=> UDP + D-Tagatose 1,6-bisphosphate (R03238, EC 2.7.1.11). Catalysed by 6-phosphofructokinase 1: JCM16774_0781.
* D-Tagatose 6-phosphate <=> D-Tagatose 1,6-bisphosphate. ITP + D-Tagatose 6-phosphate <=> IDP + D-Tagatose 1,6-bisphosphate (R03239, EC 2.7.1.11). Catalysed by 6-phosphofructokinase 1: JCM16774_0781.
* Glycerone <=> Glycerone phosphate. Phosphoenolpyruvate + Glycerone <=> Pyruvate + Glycerone phosphate (R01012, EC 2.7.1.121). Catalysed by phosphoenolpyruvate---glycerone phosphotransferase subunit DhaM: JCM16774_0908.
* Glycerone <=> Glycerol. Glycerol + NAD+ <=> Glycerone + NADH + H+ (R01034, EC 1.1.1.6). Catalysed by glycerol dehydrogenase: JCM16774_0082.
* 4-Aminobutyraldehyde <=> 4-Aminobutanoate. 4-Aminobutyraldehyde + NADP+ + H2O <=> 4-Aminobutanoate + NADPH + H+ (R01986, EC 1.2.1.3). Catalysed by aldehyde dehydrogenase (NAD+): JCM16774_1208.
* 4-Aminobutyraldehyde <=> 4-Aminobutanoate. 4-Aminobutyraldehyde + NAD+ + H2O <=> 4-Aminobutanoate + NADH + H+ (R02549, EC 1.2.1.3). Catalysed by aldehyde dehydrogenase (NAD+): JCM16774_1208.
* 3,4-Dihydroxymandelaldehyde <=> 3,4-Dihydroxyphenylethyleneglycol. 3,4-Dihydroxyphenylethyleneglycol + NAD+ <=> 3,4-Dihydroxymandelaldehyde + NADH + H+ (R04880, EC 1.1.1.1). Catalysed by acetaldehyde dehydrogenase / alcohol dehydrogenase: JCM16774_2092; alcohol dehydrogenase, propanol-preferring: JCM16774_1483.

The pathway described above: Metabolic pathways - Pseudoleptotrichia goodfellowii
KEGG pathway lgo01100
